Steroid biosynthesis in Homo sapiens
Subsystem of MOLT_4_Zielinski_2017_core (PhysiCelldFBA/dfba_sbml_models), a genome-scale metabolic model of Homo sapiens. It holds 6 reactions and 7 genes.
The model file names no subsystems; reactions are grouped by the subsystem or pathway that their identifiers have in BiGG, VMH, KEGG or MetaCyc, so a group may be only a fragment of its pathway.

- 2 H+ + Hydroxymethylglutaryl-CoA + 2 NADPH => CoA + (R)-Mevalonate + 2 NADP+ in the peroxisome. Hydroxymethylglutaryl CoA reductase (ir) (EC 1.1.1.34), encoded by HMGCR.
- ATP + (R)-Mevalonate => (R)-5-Phosphomevalonate + ADP + H+ in the peroxisome. mevalonate kinase (atp) (EC 2.7.1.36), encoded by MVK.
- (R)-5-Phosphomevalonate + ATP => (R)-5-Diphosphomevalonate + ADP in the peroxisome. phosphomevalonate kinase (EC 2.7.4.2), encoded by PMVK.
- (R)-5-Diphosphomevalonate + ATP => ADP + CO2 + Isopentenyl diphosphate + Phosphate in the peroxisome. diphosphomevalonate decarboxylase (EC 4.1.1.33), encoded by MVD.
- Isopentenyl diphosphate <=> Dimethylallyl diphosphate in the peroxisome. isopentenyl-diphosphate D-isomerase (EC 5.3.3.2), encoded by IDI1 or IDI2.
- (S)-Squalene-2,3-epoxide => Lanosterol in the endoplasmic reticulum. lanosterol synthase (EC 5.4.99.7), encoded by LSS.